Starch and sucrose metabolism in Homo sapiens
Subsystem of blankName (saracardoso/Metabolic_Models), a genome-scale metabolic model of Homo sapiens. It holds 38 reactions and 31 genes.

1. MAR04122, EC 1.1.1.22
   H2O + 2 NAD+ + UDP-glucose => 3 H+ + 2 NADH + UDP-glucuronate  (cytosol)
   Genes: UGDH
   Evidence: PMID 9737970, 9850599

2. MAR04837, EC 3.2.1.28
   H2O + trehalose => 2 glucose  (extracellular)
   Genes: TREH or PGGHG
   Evidence: PMID 5125320, 8222277, 8773341, 9427547 Closed in the default model.

3. MAR09727, EC 2.4.1.11
   UDP-glucose => H+ + UDP + glycogen  (cytosol)
   Genes: GYS1 or GYS2 or PPP1R3C or PPP1R3B Closed in the default model.

4. MAR08568, EC 3.2.1.1
   H2O + maltodecaose => fructose + maltononaose  (cytosol)
   Genes: LYZL1 or AMY1B or AMY1C or AMY1A or AMY2B or AMY2A

5. MAR08570, EC 3.2.1.1
   2 H2O + maltononaose => 2 fructose + maltoheptaose  (cytosol)
   Genes: LYZL1 or AMY1B or AMY1C or AMY1A or AMY2B or AMY2A

6. MAR08572, EC 3.2.1.1
   H2O + maltoheptaose => fructose + maltohexaose  (cytosol)
   Genes: LYZL1 or AMY1B or AMY1C or AMY1A or AMY2B or AMY2A

7. MAR08574, EC 3.2.1.1
   H2O + maltohexaose => fructose + maltopentaose  (cytosol)
   Genes: LYZL1 or AMY1B or AMY1C or AMY1A or AMY2B or AMY2A

8. MAR08576, EC 3.2.1.1
   H2O + maltopentaose => fructose + maltotetraose  (cytosol)
   Genes: LYZL1 or AMY1B or AMY1C or AMY1A or AMY2B or AMY2A

9. MAR08578, EC 3.2.1.1
   H2O + maltotetraose => fructose + maltotriose  (cytosol)
   Genes: LYZL1 or AMY1B or AMY1C or AMY1A or AMY2B or AMY2A

10. MAR08591, EC 3.2.1.20
   H2O + maltotriose => glucose + maltose  (cytosol)
   Genes: GANC or MGAM

11. MAR08582, EC 3.2.1.1
   H2O + maltose => 2 fructose  (cytosol)
   Genes: LYZL1 or AMY1B or AMY1C or AMY1A or AMY2B or AMY2A

12. MAR08587, EC 3.2.1.20
   H2O + maltose => 2 glucose  (cytosol)
   Genes: GANC or MGAM

13. MAR08580, EC 3.2.1.1
   H2O + maltotriose => fructose + maltose  (cytosol)
   Genes: LYZL1 or AMY1B or AMY1C or AMY1A or AMY2B or AMY2A

14. MAR08569, EC 3.2.1.1
   H2O + maltodecaose => glucose + maltononaose  (extracellular)
   Genes: LYZL1 or AMY1B or AMY1C or AMY1A or AMY2B or AMY2A

15. MAR08571, EC 3.2.1.1
   2 H2O + maltononaose => 2 glucose + maltoheptaose  (extracellular)
   Genes: LYZL1 or AMY1B or AMY1C or AMY1A or AMY2B or AMY2A

16. MAR08573, EC 3.2.1.1
   H2O + maltoheptaose => glucose + maltohexaose  (extracellular)
   Genes: LYZL1 or AMY1B or AMY1C or AMY1A or AMY2B or AMY2A

17. MAR08575, EC 3.2.1.1
   H2O + maltohexaose => glucose + maltopentaose  (extracellular)
   Genes: LYZL1 or AMY1B or AMY1C or AMY1A or AMY2B or AMY2A

18. MAR08577, EC 3.2.1.1
   H2O + maltopentaose => glucose + maltotetraose  (extracellular)
   Genes: LYZL1 or AMY1B or AMY1C or AMY1A or AMY2B or AMY2A

19. MAR08579, EC 3.2.1.1
   H2O + maltotetraose => glucose + maltotriose  (extracellular)
   Genes: LYZL1 or AMY1B or AMY1C or AMY1A or AMY2B or AMY2A

20. MAR08581, EC 3.2.1.1
   H2O + maltotriose => glucose + maltose  (extracellular)
   Genes: LYZL1 or AMY1B or AMY1C or AMY1A or AMY2B or AMY2A

21. MAR03989, EC 3.2.1.20
   H2O + maltose => 2 glucose  (extracellular)
   Genes: CAPN3 or GAA or GANC or MGAM
   Evidence: PMID 1885588, 2141837, 3128290, 6362728, 7358666 Closed in the default model.

22. MAR08592, EC 3.2.1.20
   H2O + maltotriose => glucose + maltose  (lysosome)
   Genes: GAA Closed in the default model.

23. MAR08589, EC 3.2.1.20
   H2O + maltose => 2 glucose  (lysosome)
   Genes: GAA Closed in the default model.

24. MAR08583, EC 3.2.1.3
   8 H2O + starch structure 1 => 8 glucose + starch structure 2  (extracellular)
   Genes: MGAM Closed in the default model.

25. MAR08584, EC 3.2.1.10
   H2O + starch structure 2 => glucose + maltose  (extracellular)
   Genes: SI Closed in the default model.

26. Alpha-Amylase, Extracellular (Glygn2 -> Glygn4) (MAR00072), EC 3.2.1.1
   8 H2O + glycogenin G4G7 => 8 glucose + Glycogen, Structure 4 (Glycogenin-1,6-{2[1,4-Glc], [1,4-Glc]})  (extracellular)
   Genes: (SLC7A9 and SLC3A1) or SLC3A2 or AMY1B or AMY1C or AMY1A or AMY2B or AMY2A

27. Oligo-1, 6-Glucosidase (Glygn4 -> Glygn5), Extracellular (MAR01560), EC 3.2.1.10
   H2O + Glycogen, Structure 4 (Glycogenin-1,6-{2[1,4-Glc], [1,4-Glc]}) => glucose + Glycogen, Structure 5 (Glycogenin-2[1,4-Glc])  (extracellular)
   Genes: SI Closed in the default model.

28. Alpha, Alpha-Trehalase (MAR01812), EC 3.2.1.28
   H2O + trehalose => 2 glucose  (cytosol)
   Genes: TREH or PGGHG Closed in the default model.

29. UDPglucose Pyrophosphohydrolase (MAR02021), EC 3.6.1.45
   H2O + UDP-glucose => 2 H+ + UMP + glucose-1-phosphate  (extracellular)
   Genes: ENPP3 or ENPP1
   Evidence: PMID 11579996, 11946484, 12429023, 12846830, 1315502, 2822037, 2848456, 3001038, 4403504, 7532398, 7860751, 8001561

30. MAR05395, EC 2.4.1.186
   glycogenin + 8 UDP-glucose => glycogenin G8 + 8 H+ + 8 UDP  (cytosol)
   Genes: GYG2 or GYG1
   Evidence: PMID 12133002, 4475632, 5810070

31. MAR05396, EC 2.4.1.11
   glycogenin G8 + 3 UDP-glucose => glycogenin G11 + 3 H+ + 3 UDP  (cytosol)
   Genes: GYG2 or GYS1 or GYS2 or GYG1
   Evidence: PMID 12133002, 4475632, 5810070

32. MAR05397, EC 2.4.1.18
   glycogenin G11 => glycogenin G4G7  (cytosol)
   Genes: GBE1
   Evidence: PMID 12133002, 4475632, 5810070

33. MAR05398, EC 2.4.1.1
   glycogenin G4G7 + 3 Pi => 3 glucose-1-phosphate + glycogenin G4G4  (cytosol)
   Genes: PYGM or PYGL or PYGB
   Evidence: PMID 12133002, 4475632, 5810070

34. MAR08585, EC 2.7.1.106
   1,3-bisphospho-D-glycerate + glucose-1-phosphate => 3-phospho-D-glycerate + glucose-1,6-bisphosphate  (cytosol)
   Genes: PGM2L1

35. MAR05399, EC 2.4.1.25
   glycogenin G4G4 => glycogenin G7G1  (cytosol)
   Genes: AGL
   Evidence: PMID 12133002, 4475632, 5810070 Closed in the default model.

36. MAR05400, EC 3.2.1.33
   glycogenin G7G1 + H2O => glucose + glycogenin G7  (cytosol)
   Genes: AGL
   Evidence: PMID 12133002, 4475632, 5810070 Closed in the default model.

37. MAR05401, EC 2.4.1.1
   glycogenin G7 + 7 Pi => 7 glucose-1-phosphate + glycogenin  (cytosol)
   Genes: PYGM or PYGL or PYGB
   Evidence: PMID 12133002, 4475632, 5810070

38. Glycogen Debranching Enzyme (MAR01380), EC 3.2.1.33
   glycogenin G4G4 + H2O => glucose + glycogenin G7  (cytosol)
   Genes: AGL
   Evidence: PMID 1374391

Genes: CAPN3, GAA, GANC, MGAM, UGDH, TREH, PGGHG, GYG2, GYG1, GYS1, GYS2, PPP1R3C, PPP1R3B, GBE1, PYGM, PYGL, PYGB, AGL, LYZL1, AMY1B, AMY1C, AMY1A, AMY2B, AMY2A, SI, PGM2L1, SLC7A9, SLC3A1, SLC3A2, ENPP3, ENPP1